Valine, leucine and isoleucine degradation in Bacteroidales bacterium UBA3672
Subsystem of 1950496.0 (lanl/friendlyNets), a genome-scale metabolic model of Bacteroidales bacterium UBA3672. It holds 18 reactions and 11 genes.
The model file names no subsystems; reactions are grouped by the subsystem or pathway that their identifiers have in BiGG, VMH, KEGG or MetaCyc, so a group may be only a fragment of its pathway.

- Propionyl-CoA + ATP + H2CO3 → D-methylmalonyl-CoA + ADP + Phosphate + H+ in the cytosol. Propanoyl-CoA:carbon-dioxide ligase (ADP-forming) (EC 6.4.1.3), encoded by MDA3823438.1 or MDA3823136.1.
- L-methylmalonyl-CoA ⇌ D-methylmalonyl-CoA in the cytosol. Methylmalonyl-CoA epimerase (EC 5.1.99.1), encoded by MDA3823480.1.
- Dihydrolipoamide + Isobutyryl-CoA ⇌ CoA + S-(2-Methylpropionyl)-dihydrolipoamide in the cytosol. 2-methylpropanoyl-CoA:enzyme N6-(dihydrolipoyl)lysine S-(2-methylpropanoyl)transferase (EC 2.3.1.168), encoded by MDA3823079.1.
- Lipoamide + 2-Methyl-1-hydroxypropyl-TPP ⇌ TPP + S-(2-Methylpropionyl)-dihydrolipoamide in the cytosol. rxn07431 (EC 1.2.4.4), encoded by MDA3822475.1 and MDA3822475.1.
- 3MOP + TPP + H+ → 2-Methyl-1-hydroxybutyl-TPP + CO2 in the cytosol. rxn07434 (EC 1.2.4.4), encoded by MDA3822475.1 and MDA3822475.1.
- Lipoamide + 2-Methyl-1-hydroxybutyl-TPP ⇌ S-(2-Methylbutanoyl)-dihydrolipoamide-E + TPP in the cytosol. rxn07435 (EC 1.2.4.4), encoded by MDA3822475.1 and MDA3822475.1.
- 3-Methyl-1-hydroxybutyl-TPP + Lipoamide ⇌ S-(3-Methylbutanoyl)-dihydrolipoamide-E + TPP in the cytosol. rxn07433 (EC 1.2.4.4), encoded by MDA3822475.1 and MDA3822475.1.
- TPP + H+ + 3-Methyl-2-oxobutanoate → CO2 + 2-Methyl-1-hydroxypropyl-TPP in the cytosol. rxn07430 (EC 1.2.4.4), encoded by MDA3822475.1 and MDA3822475.1.
- TPP + H+ + 4MOP → CO2 + 3-Methyl-1-hydroxybutyl-TPP in the cytosol. rxn07432 (EC 1.2.4.4), encoded by MDA3822475.1 and MDA3822475.1.
- Isovaleryl-CoA + Dihydrolipoamide ⇌ CoA + S-(3-Methylbutanoyl)-dihydrolipoamide-E in the cytosol. 3-methylbutanoyl-CoA:enzyme N6-(dihydrolipoyl)lysine S-(3-methylbutanoyl)transferase (EC 2.3.1.168), encoded by MDA3823079.1.
- 2-Methylbutyryl-CoA + Dihydrolipoamide ⇌ CoA + S-(2-Methylbutanoyl)-dihydrolipoamide-E in the cytosol. (S)-2-methylbutanoyl-CoA:enzyme N6-(dihydrolipoyl)lysine S-(2-methylbutanoyl)transferase (EC 2.3.1.168), encoded by MDA3823079.1.
- HMG-CoA ⇌ 3-Methylglutaconyl-CoA + H2O in the cytosol. (S)-3-Hydroxy-3-methylglutaryl-CoA hydro-lyase (trans-3-methylglutaconyl-CoA-forming) (EC 4.2.1.18), encoded by MDA3823534.1.
- L-Isoleucine + 2-Oxoglutarate ⇌ L-Glutamate + 3MOP in the cytosol. L-Isoleucine:2-oxoglutarate aminotransferase (EC 2.6.1.42), encoded by MDA3822937.1.
- L-Valine + 2-Oxoglutarate ⇌ L-Glutamate + 3-Methyl-2-oxobutanoate in the cytosol. L-Valine:2-oxoglutarate aminotransferase (EC 2.6.1.42, 2.6.1.6), encoded by MDA3822937.1.
- 2-Oxoglutarate + L-Leucine ⇌ 4MOP + L-Glutamate in the cytosol. L-Leucine:2-oxoglutarate aminotransferase (EC 2.6.1.42, 2.6.1.6, 2.6.1.67), encoded by MDA3822937.1.
- L-methylmalonyl-CoA ⇌ Succinyl-CoA in the cytosol. (R)-Methylmalonyl-CoA CoA-carbonylmutase (EC 5.4.99.2), encoded by MDA3823739.1 or MDA3823738.1.
- Dimethylacryloyl-CoA + ATP + H2CO3 → ADP + Phosphate + H+ + 3-Methylglutaconyl-CoA in the cytosol. 3-Methylcrotonoyl-CoA:carbon-dioxide ligase (ADP-forming) (EC 6.4.1.4), encoded by MDA3823533.1.
- Acetyl-CoA + Propionyl-CoA ⇌ 2-Methylacetoacetyl-CoA + CoA in the cytosol. acetyl-CoA:propanoyl-CoA 2-C-acetyltransferase (EC 2.3.1.16, 2.3.1.9), encoded by MDA3822261.1.

Genes: MDA3822475.1, MDA3823438.1, MDA3823136.1, MDA3823079.1, MDA3823534.1, MDA3822937.1, MDA3823480.1, MDA3823739.1, MDA3823738.1, MDA3823533.1, MDA3822261.1